Pathway: Acarbose and validamycin biosynthesis - Yersinia pestis Nepal516 (biovar Antiqua)
KEGG pathway ypn00525
Organism: Yersinia pestis Nepal516 (biovar Antiqua) (Prokaryotes > Bacteria > Enterobacteria > Yersinia)
Derived from the reference map by orthology, which does not show that the pathway is active here.
Class: Metabolism > Biosynthesis of other secondary metabolites

Reactions:
- D-Glucose 1-phosphate => dTDP-glucose. dTTP + D-Glucose 1-phosphate <=> Diphosphate + dTDP-glucose (R02328, EC 2.7.7.24). Catalysed by glucose-1-phosphate thymidylyltransferase: YPN_0102.
- dTDP-glucose => dTDP-4-oxo-6-deoxy-D-glucose. dTDP-glucose <=> dTDP-4-oxo-6-deoxy-D-glucose + H2O (R06513, EC 4.2.1.46). Catalysed by dTDP-glucose 4,6-dehydratase: YPN_0101.
